Fatty acid synthesis in Streptococcus agalactiae GB00084
Subsystem of AGORA2 Streptococcus agalactiae GB00084, a genome-scale metabolic model of Streptococcus agalactiae GB00084, version 2.01. It holds 120 reactions and 9 genes.

reaction | equation | compartment | EC | gene rule | PMID
3OAS10M11: 10-methyl-undecanoyl-ACPmalonyl-[acyl-carrier-protein] C-acyltransferase (decarboxylating) | 10-methyl-undecanoyl-ACP + H+ + Malonyl-[acyl-carrier protein] → 12-methyl-3-oxo-tridecanoyl-ACP + acyl carrier protein + CO2 | cytosol | 2.3.1.41 | (SAG0308_RS119060 or SAG0308_RS114590) and SAG0308_RS114565 | -
3OAR12M13: 12-methyl-3-oxo-tridecanoyl-ACPNADP+ oxidoreductase | 12-methyl-3-oxo-tridecanoyl-ACP + H+ + NADPH ⇌ 12-methyl-3-hydroxy-tridecanoyl-ACP + NADP+ | cytosol | 1.1.1.100 | SAG0308_RS119025 or SAG0308_RS114585 | -
3OAS12M13: 12-methyl-tridecanoyl-ACPmalonyl-[acyl-carrier-protein] C-acyltransferase (decarboxylating) | 12-methyl-tridecanoyl-ACP + H+ + Malonyl-[acyl-carrier protein] → 14-methyl-3-oxo-pentadecanoyl-ACP + acyl carrier protein + CO2 | cytosol | 2.3.1.41 | SAG0308_RS114565 and (SAG0308_RS114590 or SAG0308_RS119060) | -
3OAR14M15: 14-methyl-3-oxo-pentadecanoyl-ACPNADP+ oxidoreductase | 14-methyl-3-oxo-pentadecanoyl-ACP + H+ + NADPH ⇌ 14-methyl-3-hydroxy-pentadecanoyl-ACP + NADP+ | cytosol | 1.1.1.100 | SAG0308_RS119025 or SAG0308_RS114585 | -
3OAS2M3: 2-methylpropionyl-ACPmalonyl-[acyl-carrier-protein] C-acyltransferase (decarboxylating) | 2-methylpropionyl-ACP,isobutyryl-ACP + H+ + Malonyl-[acyl-carrier protein] → 4-methyl-3-oxo-pentanoyl-ACP + acyl carrier protein + CO2 | cytosol | 2.3.1.41 | (SAG0308_RS114590 or SAG0308_RS119060) and SAG0308_RS114565 | -
3OAR4M5: 4-methyl-3-oxo-pentanoyl-ACPNADP+ oxidoreductase | 4-methyl-3-oxo-pentanoyl-ACP + H+ + NADPH ⇌ 4-methyl-3-hydroxy-pentanoyl-ACP + NADP+ | cytosol | 1.1.1.100 | SAG0308_RS114585 or SAG0308_RS119025 | -
3OAS3M4: 3-methylbutanoyl-ACPmalonyl-[acyl-carrier-protein] C-acyltransferase (decarboxylating) | 3-methylbutanoyl-ACP,isovaleryl-ACP + H+ + Malonyl-[acyl-carrier protein] → 5-methyl-3-oxo-hexanoyl-ACP + acyl carrier protein + CO2 | cytosol | 2.3.1.41 | (SAG0308_RS119060 or SAG0308_RS114590) and SAG0308_RS114565 | -
3OAR5M6: 5-methyl-3-oxo-hexanoyl-ACPNADP+ oxidoreductase | 5-methyl-3-oxo-hexanoyl-ACP + H+ + NADPH ⇌ 5-methyl-3-hydroxy-hexanoyl-ACP + NADP+ | cytosol | 1.1.1.100 | SAG0308_RS114585 or SAG0308_RS119025 | -
3HAD5M6: 5-methyl-3-hydroxy-hexanoyl-ACP hydro-lyase | 5-methyl-3-hydroxy-hexanoyl-ACP → 5-methyl-trans-hex-2-enoyl-ACP + H2O | cytosol | 4.2.1.59 | - | -
EAR5M6: 5mthex2eACP[c][e]:nad[c]P+ oxidoreductase (A-specific) | 5-methyl-trans-hex-2-enoyl-ACP + H+ + NADPH → 5-methyl-hexanoyl-ACP + NADP+ | cytosol | 1.3.1.10 | - | -
3OAS5M6: 5-methyl-hexanoyl-ACPmalonyl-[acyl-carrier-protein] C-acyltransferase (decarboxylating) | 5-methyl-hexanoyl-ACP + H+ + Malonyl-[acyl-carrier protein] → 7-methyl-3-oxo-octanoyl-ACP + acyl carrier protein + CO2 | cytosol | 2.3.1.41 | (SAG0308_RS119060 or SAG0308_RS114590) and SAG0308_RS114565 | -
3OAR7M8: 7-methyl-3-oxo-octanoyl-ACPNADP+ oxidoreductase | 7-methyl-3-oxo-octanoyl-ACP + H+ + NADPH ⇌ 7-methyl-3-hydroxy-octanoyl-ACP + NADP+ | cytosol | 1.1.1.100 | SAG0308_RS114585 or SAG0308_RS119025 | -
3HAD7M8: 7-methyl-3-hydroxy-octanoyl-ACP hydro-lyase | 7-methyl-3-hydroxy-octanoyl-ACP → 7-methyl-trans-oct-2-enoyl-ACP + H2O | cytosol | 4.2.1.59 | - | -
EAR7M8: 7mtoct2eACP[c][e]:nad[c]P+ oxidoreductase (A-specific) | 7-methyl-trans-oct-2-enoyl-ACP + H+ + NADPH → 7-methyl-octanoyl-ACP + NADP+ | cytosol | 1.3.1.10 | - | -
3OAS7M8: 7-methyl-octanoyl-ACPmalonyl-[acyl-carrier-protein] C-acyltransferase (decarboxylating) | 7-methyl-octanoyl-ACP + H+ + Malonyl-[acyl-carrier protein] → 9-methyl-3-oxo-decanoyl-ACP + acyl carrier protein + CO2 | cytosol | 2.3.1.41 | SAG0308_RS114565 and (SAG0308_RS119060 or SAG0308_RS114590) | -
3OAR9M10: 9-methyl-3-oxo-decanoyl-ACPNADP+ oxidoreductase | 9-methyl-3-oxo-decanoyl-ACP + H+ + NADPH ⇌ 9-methyl-3-hydroxy-decanoyl-ACP + NADP+ | cytosol | 1.1.1.100 | SAG0308_RS119025 or SAG0308_RS114585 | -
3HAD9M10: 9-methyl-3-hydroxy-decanoyl-ACP hydro-lyase | 9-methyl-3-hydroxy-decanoyl-ACP → 9-methyl-trans-dec-2-enoyl-ACP + H2O | cytosol | 4.2.1.59 | - | -
EAR9M10x: 9-methyl-trans-dec-2-enoyl-ACPNAD+ oxidoreductase (A-specific) | 9-methyl-trans-dec-2-enoyl-ACP + H+ + NADH → 9-methyl-decanoyl-ACP + NAD+ | cytosol | 1.3.1.9 | - | -
3OAS9M10: 9-methyl-decanoyl-ACPmalonyl-[acyl-carrier-protein] C-acyltransferase (decarboxylating) | 9-methyl-decanoyl-ACP + H+ + Malonyl-[acyl-carrier protein] → 11-methyl-3-oxo-dodecanoyl-ACP + acyl carrier protein + CO2 | cytosol | 2.3.1.41 | (SAG0308_RS119060 or SAG0308_RS114590) and SAG0308_RS114565 | -
3OAR11M12: 11-methyl-3-oxo-dodecanoyl-ACPNADP+ oxidoreductase | 11-methyl-3-oxo-dodecanoyl-ACP + H+ + NADPH ⇌ 11-methyl-3-hydroxy-dodecanoyl-ACP + NADP+ | cytosol | 1.1.1.100 | SAG0308_RS114585 or SAG0308_RS119025 | -
3HAD11M12: 11-methyl-3-hydroxy-dodecanoyl-ACP hydro-lyase | 11-methyl-3-hydroxy-dodecanoyl-ACP → 11-methyl-trans-dodec-2-enoyl-ACP + H2O | cytosol | 4.2.1.59 | - | -
EAR11M12x: 11-methyl-trans-dodec-2-enoyl-ACPNAD+ oxidoreductase (A-specific) | 11-methyl-trans-dodec-2-enoyl-ACP + H+ + NADH → 11-methyl-dodecanoyl-ACP + NAD+ | cytosol | 1.3.1.9 | - | -
3OAS11M12: 11-methyl-dodecanoyl-ACPmalonyl-[acyl-carrier-protein] C-acyltransferase (decarboxylating) | 11-methyl-dodecanoyl-ACP + H+ + Malonyl-[acyl-carrier protein] → 13-methyl-3-oxo-tetra-decanoyl-ACP + acyl carrier protein + CO2 | cytosol | 2.3.1.41 | (SAG0308_RS114590 or SAG0308_RS119060) and SAG0308_RS114565 | -
3OAR13M14: 13-methyl-3-oxo-tetra-decanoyl-ACPNADP+ oxidoreductase | 13-methyl-3-oxo-tetra-decanoyl-ACP + H+ + NADPH ⇌ 13-methyl-3-hydroxy-tetra-decanoyl-ACP + NADP+ | cytosol | 1.1.1.100 | SAG0308_RS114585 or SAG0308_RS119025 | -
3HAD13M14: 13-methyl-3-hydroxy-tetra-decanoyl-ACP hydro-lyase | 13-methyl-3-hydroxy-tetra-decanoyl-ACP → 13-methyl-trans-tetra-dec-2-enoyl-ACP + H2O | cytosol | 4.2.1.59 | - | -
EAR13M14x: 13-methyl-trans-tetra-dec-2-enoyl-ACPNAD+ oxidoreductase (A-specific) | 13-methyl-trans-tetra-dec-2-enoyl-ACP + H+ + NADH → 13-methyl-tetra-decanoyl-ACP + NAD+ | cytosol | 1.3.1.9 | - | -
3OAS13M14: 13-methyl-tetra-decanoyl-ACPmalonyl-[acyl-carrier-protein] C-acyltransferase (decarboxylating) | 13-methyl-tetra-decanoyl-ACP + H+ + Malonyl-[acyl-carrier protein] → 15-methyl-3-oxo-hexa-decanoyl-ACP + acyl carrier protein + CO2 | cytosol | 2.3.1.41 | SAG0308_RS114565 and (SAG0308_RS114590 or SAG0308_RS119060) | -
3OAR15M16: 15-methyl-3-oxo-hexa-decanoyl-ACPNADP+ oxidoreductase | 15-methyl-3-oxo-hexa-decanoyl-ACP + H+ + NADPH ⇌ 15-methyl-3-hydroxy-hexa-decanoyl-ACP + NADP+ | cytosol | 1.1.1.100 | SAG0308_RS119025 or SAG0308_RS114585 | -
3HAD15M16: 15-methyl-3-hydroxy-hexa-decanoyl-ACP hydro-lyase | 15-methyl-3-hydroxy-hexa-decanoyl-ACP → 15-methyl-trans-hexa-dec-2-enoyl-ACP + H2O | cytosol | 4.2.1.59 | - | -
EAR15M16: 15mtpalm2eACP[c][e]:nad[c]P+ oxidoreductase (A-specific) | 15-methyl-trans-hexa-dec-2-enoyl-ACP + H+ + NADPH → 15-methyl-hexa-decanoyl-ACP + NADP+ | cytosol | 1.3.1.10 | - | -
3OAS4M3O6: 4-methyl-3-oxo-hexanoyl-ACPmalonyl-[acyl-carrier-protein] C-acyltransferase (decarboxylating) | 2-methylbutanoyl-ACP,2-methylbutyryl-ACP + H+ + Malonyl-[acyl-carrier protein] → 4-methyl-3-oxo-hexanoyl-ACP + acyl carrier protein + CO2 | cytosol | 2.3.1.41 | (SAG0308_RS119060 or SAG0308_RS114590) and SAG0308_RS114565 | -
3OAR4M6: 4-methyl-3-oxo-hexanoyl-ACPNADP+ oxidoreductase | 4-methyl-3-oxo-hexanoyl-ACP + H+ + NADPH ⇌ 4-methyl-3-hydroxy-hexanoyl-ACP + NADP+ | cytosol | 1.1.1.100 | SAG0308_RS119025 or SAG0308_RS114585 | -
3HAD4M6: 4-methyl-3-hydroxy-hexanoyl-ACP hydro-lyase | 4-methyl-3-hydroxy-hexanoyl-ACP → 4-methyl-trans-hex-2-enoyl-ACP + H2O | cytosol | 4.2.1.59 | - | -
EAR4M6: 4mthex2eACP[c][e]:nad[c]P+ oxidoreductase (A-specific) | 4-methyl-trans-hex-2-enoyl-ACP + H+ + NADPH → 4-methyl-hexanoyl-ACP + NADP+ | cytosol | 1.3.1.10 | - | -
3OAS4M6: 4-methyl-hexanoyl-ACPmalonyl-[acyl-carrier-protein] C-acyltransferase (decarboxylating) | 4-methyl-hexanoyl-ACP + H+ + Malonyl-[acyl-carrier protein] → 6-methyl-3-oxo-octanoyl-ACP + acyl carrier protein + CO2 | cytosol | 2.3.1.41 | (SAG0308_RS114590 or SAG0308_RS119060) and SAG0308_RS114565 | -
3OAR6M8: 6-methyl-3-oxo-octanoyl-ACPNADP+ oxidoreductase | 6-methyl-3-oxo-octanoyl-ACP + H+ + NADPH ⇌ 6-methyl-3-hydroxy-octanoyl-ACP + NADP+ | cytosol | 1.1.1.100 | SAG0308_RS114585 or SAG0308_RS119025 | -
3HAD6M8: 6-methyl-3-hydroxy-octanoyl-ACP hydro-lyase | 6-methyl-3-hydroxy-octanoyl-ACP → 6-methyl-trans-oct-2-enoyl-ACP + H2O | cytosol | 4.2.1.59 | - | -
EAR6M8x: 6-methyl-trans-oct-2-enoyl-ACPNAD+ oxidoreductase (A-specific) | 6-methyl-trans-oct-2-enoyl-ACP + H+ + NADH → 6-methyl-octanoyl-ACP + NAD+ | cytosol | 1.3.1.9 | - | -
3OAS6M8: 6-methyl-octanoyl-ACPmalonyl-[acyl-carrier-protein] C-acyltransferase (decarboxylating) | 6-methyl-octanoyl-ACP + H+ + Malonyl-[acyl-carrier protein] → 8-methyl-3-oxo-decanoyl-ACP + acyl carrier protein + CO2 | cytosol | 2.3.1.41 | SAG0308_RS114565 and (SAG0308_RS114590 or SAG0308_RS119060) | -
3OAR8M10: 8-methyl-3-oxo-decanoyl-ACPNADP+ oxidoreductase | 8-methyl-3-oxo-decanoyl-ACP + H+ + NADPH ⇌ 8-methyl-3-hydroxy-decanoyl-ACP + NADP+ | cytosol | 1.1.1.100 | SAG0308_RS119025 or SAG0308_RS114585 | -
3HAD8M10: 8-methyl-3-hydroxy-decanoyl-ACP hydro-lyase | 8-methyl-3-hydroxy-decanoyl-ACP → 8-methyl-trans-dec-2-enoyl-ACP + H2O | cytosol | 4.2.1.59 | - | -
EAR8M10x: 8-methyl-trans-dec-2-enoyl-ACPNAD+ oxidoreductase (A-specific) | 8-methyl-trans-dec-2-enoyl-ACP + H+ + NADH → 8-methyl-decanoyl-ACP + NAD+ | cytosol | 1.3.1.9 | - | -
3OAS8M10: 8-methyl-decanoyl-ACPmalonyl-[acyl-carrier-protein] C-acyltransferase (decarboxylating) | 8-methyl-decanoyl-ACP + H+ + Malonyl-[acyl-carrier protein] → 10-methyl-3-oxo-dodecanoyl-ACP + acyl carrier protein + CO2 | cytosol | 2.3.1.41 | SAG0308_RS114565 and (SAG0308_RS114590 or SAG0308_RS119060) | -
3OAR10M12: 10-methyl-3-oxo-dodecanoyl-ACPNADP+ oxidoreductase | 10-methyl-3-oxo-dodecanoyl-ACP + H+ + NADPH ⇌ 10-methyl-3-hydroxy-dodecanoyl-ACP + NADP+ | cytosol | 1.1.1.100 | SAG0308_RS114585 or SAG0308_RS119025 | -
3HAD10M12: 10-methyl-3-hydroxy-dodecanoyl-ACP hydro-lyase | 10-methyl-3-hydroxy-dodecanoyl-ACP → 10-methyl-trans-dodec-2-enoyl-ACP + H2O | cytosol | 4.2.1.59 | - | -
EAR10M12: 10mtddec2eACP[c][e]:nad[c]P+ oxidoreductase (A-specific) | 10-methyl-trans-dodec-2-enoyl-ACP + H+ + NADPH → 10-methyl-dodecanoyl-ACP + NADP+ | cytosol | 1.3.1.10 | - | -
3OAS10M12: 10-methyl-dodecanoyl-ACPmalonyl-[acyl-carrier-protein] C-acyltransferase (decarboxylating) | 10-methyl-dodecanoyl-ACP + H+ + Malonyl-[acyl-carrier protein] → 12-methyl-3-oxo-tetra-decanoyl-ACP + acyl carrier protein + CO2 | cytosol | 2.3.1.41 | (SAG0308_RS119060 or SAG0308_RS114590) and SAG0308_RS114565 | -
3OAR12M14: 12-methyl-3-oxo-tetra-decanoyl-ACPNADP+ oxidoreductase | 12-methyl-3-oxo-tetra-decanoyl-ACP + H+ + NADPH ⇌ 12-methyl-3-hydroxy-tetra-decanoyl-ACP + NADP+ | cytosol | 1.1.1.100 | SAG0308_RS114585 or SAG0308_RS119025 | -
3HAD12M14: 12-methyl-3-hydroxy-tetra-decanoyl-ACP hydro-lyase | 12-methyl-3-hydroxy-tetra-decanoyl-ACP → 12-methyl-trans-tetra-dec-2-enoyl-ACP + H2O | cytosol | 4.2.1.59 | - | -
EAR12M14x: 12-methyl-trans-tetra-dec-2-enoyl-ACPNAD+ oxidoreductase (A-specific) | 12-methyl-trans-tetra-dec-2-enoyl-ACP + H+ + NADH → 12-methyl-tetra-decanoyl-ACP + NAD+ | cytosol | 1.3.1.9 | - | -
3OAS12M14: 12-methyl-tetra-decanoyl-ACPmalonyl-[acyl-carrier-protein] C-acyltransferase (decarboxylating) | 12-methyl-tetra-decanoyl-ACP + H+ + Malonyl-[acyl-carrier protein] → 14-methyl-3-oxo-hexa-decanoyl-ACP + acyl carrier protein + CO2 | cytosol | 2.3.1.41 | (SAG0308_RS114590 or SAG0308_RS119060) and SAG0308_RS114565 | -
3OAR14M16: 14-methyl-3-oxo-hexa-decanoyl-ACPNADP+ oxidoreductase | 14-methyl-3-oxo-hexa-decanoyl-ACP + H+ + NADPH ⇌ 14-methyl-3-hydroxy-hexa-decanoyl-ACP + NADP+ | cytosol | 1.1.1.100 | SAG0308_RS114585 or SAG0308_RS119025 | -
3HAD14M16: 14-methyl-3-hydroxy-hexa-decanoyl-ACP hydro-lyase | 14-methyl-3-hydroxy-hexa-decanoyl-ACP → 14-methyl-trans-hexa-dec-2-enoyl-ACP + H2O | cytosol | 4.2.1.59 | - | -
EAR14M16: 14mtpalm2eACP[c][e]:nad[c]P+ oxidoreductase (A-specific) | 14-methyl-trans-hexa-dec-2-enoyl-ACP + H+ + NADPH → 14-methyl-hexa-decanoyl-ACP + NADP+ | cytosol | 1.3.1.10 | - | -
3OAS4M5: 4-methyl-pentanoyl-ACPmalonyl-[acyl-carrier-protein] C-acyltransferase (decarboxylating) | 4-methyl-pentanoyl-ACP + H+ + Malonyl-[acyl-carrier protein] → 6-methyl-3-oxo-heptanoyl-ACP + acyl carrier protein + CO2 | cytosol | 2.3.1.41 | (SAG0308_RS119060 or SAG0308_RS114590) and SAG0308_RS114565 | -
3OAR6M7: 6-methyl-3-oxo-heptanoyl-ACPNADP+ oxidoreductase | 6-methyl-3-oxo-heptanoyl-ACP + H+ + NADPH ⇌ 6-methyl-3-hydroxy-heptanoyl-ACP + NADP+ | cytosol | 1.1.1.100 | SAG0308_RS119025 or SAG0308_RS114585 | -
3OAS6M7: 6-methyl-heptanoyl-ACPmalonyl-[acyl-carrier-protein] C-acyltransferase (decarboxylating) | 6-methyl-heptanoyl-ACP + H+ + Malonyl-[acyl-carrier protein] → 8-methyl-3-oxo-nonanoyl-ACP + acyl carrier protein + CO2 | cytosol | 2.3.1.41 | (SAG0308_RS114590 or SAG0308_RS119060) and SAG0308_RS114565 | -
3OAR8M9: 8-methyl-3-oxo-nonanoyl-ACPNADP+ oxidoreductase | 8-methyl-3-oxo-nonanoyl-ACP + H+ + NADPH ⇌ 8-methyl-3-hydroxy-nonanoyl-ACP + NADP+ | cytosol | 1.1.1.100 | SAG0308_RS119025 or SAG0308_RS114585 | -
3OAS8M9: 8-methyl-nonanoyl-ACPmalonyl-[acyl-carrier-protein] C-acyltransferase (decarboxylating) | 8-methyl-nonanoyl-ACP + H+ + Malonyl-[acyl-carrier protein] → 10-methyl-3-oxo-undecanoyl-ACP + acyl carrier protein + CO2 | cytosol | 2.3.1.41 | (SAG0308_RS114590 or SAG0308_RS119060) and SAG0308_RS114565 | -
3OAR10M11: 10-methyl-3-oxo-undecanoyl-ACPNADP+ oxidoreductase | 10-methyl-3-oxo-undecanoyl-ACP + H+ + NADPH ⇌ 10-methyl-3-hydroxy-undecanoyl-ACP + NADP+ | cytosol | 1.1.1.100 | SAG0308_RS119025 or SAG0308_RS114585 | -
ECOAH12: 3-hydroxyacyl-CoA dehydratase (3-hydroxyisobutyryl-CoA) | 2-Methylprop-2-enoyl-CoA + H2O → (S)-3-Hydroxyisobutyryl-CoA | cytosol | 4.2.1.17 | WP_000667365.1 | -
ECOAH9: 2-Methylprop-2-enoyl-CoA (2-Methylbut-2-enoyl-CoA) | 2-methylcrotonoyl-CoA(4-) + H2O ⇌ (2S,3S)-3-hydroxy-2-methylbutanoyl-CoA(4-) | cytosol | 4.2.1.17 | WP_000667365.1 | -
HACD9: 3-hydroxyacyl-CoA dehydrogenase (2-Methylacetoacetyl-CoA) | (2S,3S)-3-hydroxy-2-methylbutanoyl-CoA(4-) + NAD+ ⇌ 2-methylacetoacetyl-CoA(4-) + H+ + NADH | cytosol | 1.1.1.35 | (unknown gene and SAG0308_RS112565) or SAG0308_RS112565 | -
FACOAL140i: Fatty-Acid- Coenzyme A Ligase (Tetradecanoate) | ATP + CoA + tetradecanoate (n-C14:0) → AMP + Diphosphate + Tetradecanoyl-CoA (n-C14:0CoA) | cytosol | 6.2.1.3 | WP_000894040.1 or SAG0308_RS116470 | -
FACOAL160i: C160 Fatty Acid Activation | ATP + CoA + Hexadecanoate (n-C16:0) → AMP + Palmitoyl-CoA (n-C16:0CoA) + Diphosphate | cytosol | 6.2.1.3 | SAG0308_RS116470 or WP_000894040.1 | -
FACOAL161: Fatty-Acid- Coenzyme A Ligase (Hexadecenoate) | ATP + CoA + Hexadecenoate (n-C16:1) ⇌ AMP + Hexadecenoyl-CoA (n-C16:1CoA) + Diphosphate | cytosol | - | WP_000894040.1 or SAG0308_RS116470 | -
FACOAL180i: C180 Fatty Acid Activation | ATP + CoA + octadecanoate (n-C18:0) → AMP + Diphosphate + Stearoyl-CoA (n-C18:0CoA) | cytosol | 6.2.1.3 | SAG0308_RS116470 or WP_000894040.1 | -
FACOAL181i: C181 Fatty Acid Activation | ATP + CoA + octadecenoate (n-C18:1) → AMP + Octadecenoyl-CoA (n-C18:1CoA) + Diphosphate | cytosol | 6.2.1.3 | SAG0308_RS116470 or WP_000894040.1 | -
FACOALAI15: fatty-acid--CoA ligase (ANTEISO15) | ATP + CoA + Fatty acid (Anteiso-C15:0) ⇌ fa4coa,Anteiso-C15:0 CoA Anteisopentadecanoyl-CoA + AMP + Diphosphate | cytosol | 6.2.1.3 | SAG0308_RS116470 or WP_000894040.1 | -
FACOALAI17: fatty-acid--CoA ligase (ANTEISO17) | ATP + CoA + Fatty acid (Anteiso-C17:0) ⇌ fa12coa,Anteiso-C17:0 CoA Anteisoheptadecanoyl-CoA + AMP + Diphosphate | cytosol | 6.2.1.3 | SAG0308_RS116470 or WP_000894040.1 | -
FACOALI14: fatty-acid--CoA ligase (ISO14) | ATP + CoA + Fatty acid (Iso-C14:0) ⇌ AMP + fa1coa,Iso-C14:0 CoA Isotetradecanoyl-CoA + Diphosphate | cytosol | 6.2.1.3 | SAG0308_RS116470 or WP_000894040.1 | -
FACOALI15: fatty-acid--CoA ligase (ISO15) | ATP + CoA + Fatty acid (Iso-C15:0) ⇌ AMP + fa3coa,Iso-C15:0 CoA Isopentadecanoyl-CoA + Diphosphate | cytosol | 6.2.1.3 | WP_000894040.1 or SAG0308_RS116470 | -
FACOALI16: fatty-acid--CoA ligase (ISO16) | ATP + CoA + Fatty acid (iso-C16:0) ⇌ AMP + fa6coa,Iso-C16:0 CoA Isohexadecanoyl-CoA + Diphosphate | cytosol | 6.2.1.3 | WP_000894040.1 or SAG0308_RS116470 | -
FACOALI17: fatty-acid--CoA ligase (ISO17) | ATP + CoA + Fatty acid (Iso-C17:0) ⇌ AMP + fa11coa, Iso-C17:0 CoA Isoheptadecanoyl-CoA + Diphosphate | cytosol | 6.2.1.3 | SAG0308_RS116470 or WP_000894040.1 | -
HACD1: 3-hydroxyacyl-CoA dehydrogenase (acetoacetyl-CoA) | Acetoacetyl-CoA + H+ + NADH ⇌ (S)-3-hydroxybutanoyl-CoA(4-) + NAD+ | cytosol | 1.1.1.35 | (SAG0308_RS112565 and unknown gene) or SAG0308_RS112565 | -
ECOAH1: 3-hydroxyacyl-CoA dehydratase (3-hydroxybutanoyl-CoA) | (S)-3-hydroxybutanoyl-CoA(4-) ⇌ crotonoyl-CoA(4-) + H2O | cytosol | 4.2.1.17 | WP_000667365.1 | -
HACD2: 3-hydroxyacyl-CoA dehydrogenase (3-oxohexanoyl-CoA) | 3-Oxohexanoyl-CoA + H+ + NADH ⇌ (S)-3-Hydroxyhexanoyl-CoA + NAD+ | cytosol | 1.1.1.35 | (SAG0308_RS112565 and unknown gene) or SAG0308_RS112565 | -
HACD3: 3-hydroxyacyl-CoA dehydrogenase (3-oxooctanoyl-CoA) | 3-Oxooctanoyl-CoA + H+ + NADH ⇌ (S)-3-Hydroxyoctanoyl-CoA + NAD+ | cytosol | 1.1.1.35 | (SAG0308_RS112565 and unknown gene) or SAG0308_RS112565 | -
ECOAH3: 3-hydroxyacyl-CoA dehydratase (3-hydroxyoctanoyl-CoA) | (S)-3-Hydroxyoctanoyl-CoA ⇌ H2O + trans-Oct-2-enoyl-CoA | cytosol | 4.2.1.17 | WP_000667365.1 | -
HACD4: 3-hydroxyacyl-CoA dehydrogenase (3-oxodecanoyl-CoA) | 3-Oxodecanoyl-CoA + H+ + NADH ⇌ (S)-3-Hydroxydecanoyl-CoA + NAD+ | cytosol | 1.1.1.35 | (unknown gene and SAG0308_RS112565) or SAG0308_RS112565 | -
ECOAH4: 3-hydroxyacyl-CoA dehydratase (3-hydroxydecanoyl-CoA) | (S)-3-Hydroxydecanoyl-CoA ⇌ trans-Dec-2-enoyl-CoA + H2O | cytosol | 4.2.1.17 | WP_000667365.1 | -
HACD5: 3-hydroxyacyl-CoA dehydrogenase (3-oxododecanoyl-CoA) | 3-Oxododecanoyl-CoA + H+ + NADH ⇌ (S)-3-Hydroxydodecanoyl-CoA + NAD+ | cytosol | 1.1.1.35 | (unknown gene and SAG0308_RS112565) or SAG0308_RS112565 | -
ECOAH5: 3-hydroxyacyl-CoA dehydratase (3-hydroxydodecanoyl-CoA) | (S)-3-Hydroxydodecanoyl-CoA ⇌ trans-Dodec-2-enoyl-CoA + H2O | cytosol | 4.2.1.17 | WP_000667365.1 | -
HACD6: 3-hydroxyacyl-CoA dehydrogenase (3-oxotetradecanoyl-CoA) | 3-Oxotetradecanoyl-CoA + H+ + NADH ⇌ (S)-3-Hydroxytetradecanoyl-CoA + NAD+ | cytosol | 1.1.1.35 | (unknown gene and SAG0308_RS112565) or SAG0308_RS112565 | -
ECOAH6: 3-hydroxyacyl-CoA dehydratase (3-hydroxytetradecanoyl-CoA) | (S)-3-Hydroxytetradecanoyl-CoA ⇌ H2O + trans-Tetradec-2-enoyl-CoA | cytosol | 4.2.1.17 | WP_000667365.1 | -
HACD7: 3-hydroxyacyl-CoA dehydrogenase (3-oxohexadecanoyl-CoA) | 3-oxopalmitoyl-CoA(4-) + H+ + NADH ⇌ (S)-3-Hydroxyhexadecanoyl-CoA + NAD+ | cytosol | 1.1.1.35 | (SAG0308_RS112565 and unknown gene) or SAG0308_RS112565 | -
ECOAH7: 3-hydroxyacyl-CoA dehydratase (3-hydroxyhexadecanoyl-CoA) | (S)-3-Hydroxyhexadecanoyl-CoA ⇌ H2O + trans-Hexadec-2-enoyl-CoA | cytosol | 4.2.1.17 | WP_000667365.1 | -
HADPCOADH3: 3-hydroxyadipyl-CoA dehydrogenase (NADH) | (3S)-3-Hydroxyadipyl-CoA + NAD+ → H+ + NADH + 3-Oxoadipyl-CoA | cytosol | 1.1.1.35 | (SAG0308_RS112565 and unknown gene) or SAG0308_RS112565 | -
KAS14: beta-ketoacyl-ACP synthase | Acetyl-ACP + H+ + Malonyl-[acyl-carrier protein] → acyl carrier protein + Acetoacetyl-ACP + CO2 | cytosol | 2.3.1.41 | (SAG0308_RS119060 or SAG0308_RS114590) and SAG0308_RS114565 | -
3OAR40: 3-oxoacyl-[acyl-carrier-protein] reductase (n-C4:0) | Acetoacetyl-ACP + H+ + NADPH ⇌ (3R)-3-Hydroxyacyl-[acyl-carrier protein] + NADP+ | cytosol | 1.1.1.100 | SAG0308_RS114585 or SAG0308_RS119025 | -
3HAD40: 3-hydroxyacyl-[acyl-carrier-protein] dehydratase (n-C4:0) | (3R)-3-Hydroxyacyl-[acyl-carrier protein] → But-2-enoyl-[acyl-carrier protein] + H2O | cytosol | 4.2.1.59 | - | -
EAR40x: enoyl-[acyl-carrier-protein] reductase (NADH) (n-C4:0) | But-2-enoyl-[acyl-carrier protein] + H+ + NADH → Butyryl-ACP (n-C4:0ACP) + NAD+ | cytosol | 1.3.1.9 | - | -
3OAS60: 3-oxoacyl-[acyl-carrier-protein] synthase (n-C6:0) | Butyryl-ACP (n-C4:0ACP) + H+ + Malonyl-[acyl-carrier protein] → 3-Oxohexanoyl-[acyl-carrier protein] + acyl carrier protein + CO2 | cytosol | 2.3.1.41 | (SAG0308_RS114590 or SAG0308_RS119060) and SAG0308_RS114565 | -
3OAR60: 3-oxoacyl-[acyl-carrier-protein] reductase (n-C6:0) | 3-Oxohexanoyl-[acyl-carrier protein] + H+ + NADPH ⇌ (R)-3-Hydroxyhexanoyl-[acyl-carrier protein] + NADP+ | cytosol | 1.1.1.100 | SAG0308_RS119025 or SAG0308_RS114585 | -
3HAD60: 3-hydroxyacyl-[acyl-carrier-protein] dehydratase (n-C6:0) | (R)-3-Hydroxyhexanoyl-[acyl-carrier protein] → H2O + trans-Hex-2-enoyl-[acyl-carrier protein] | cytosol | 4.2.1.59 | - | -
EAR60x: enoyl-[acyl-carrier-protein] reductase (NADH) (n-C6:0) | H+ + NADH + trans-Hex-2-enoyl-[acyl-carrier protein] → Hexanoyl-ACP (n-C6:0ACP) + NAD+ | cytosol | 1.3.1.9 | - | -
3OAS80: 3-oxoacyl-[acyl-carrier-protein] synthase (n-C8:0) | H+ + Hexanoyl-ACP (n-C6:0ACP) + Malonyl-[acyl-carrier protein] → 3-Oxooctanoyl-[acyl-carrier protein] + acyl carrier protein + CO2 | cytosol | 2.3.1.41 | (SAG0308_RS119060 or SAG0308_RS114590) and SAG0308_RS114565 | -
3OAR80: 3-oxoacyl-[acyl-carrier-protein] reductase (n-C8:0) | 3-Oxooctanoyl-[acyl-carrier protein] + H+ + NADPH ⇌ (R)-3-Hydroxyoctanoyl-[acyl-carrier protein] + NADP+ | cytosol | 1.1.1.100 | SAG0308_RS119025 or SAG0308_RS114585 | -
3HAD80: 3-hydroxyacyl-[acyl-carrier-protein] dehydratase (n-C8:0) | (R)-3-Hydroxyoctanoyl-[acyl-carrier protein] → H2O + trans-Oct-2-enoyl-[acyl-carrier protein] | cytosol | 4.2.1.59 | - | -
EAR80x: enoyl-[acyl-carrier-protein] reductase (NADH) (n-C8:0) | H+ + NADH + trans-Oct-2-enoyl-[acyl-carrier protein] → NAD+ + Octanoyl-ACP (n-C8:0ACP) | cytosol | 1.3.1.9 | - | -
3OAS100: 3-oxoacyl-[acyl-carrier-protein] synthase (n-C10:0) | H+ + Malonyl-[acyl-carrier protein] + Octanoyl-ACP (n-C8:0ACP) → 3-Oxodecanoyl-[acyl-carrier protein] + acyl carrier protein + CO2 | cytosol | 2.3.1.41 | SAG0308_RS114565 and (SAG0308_RS114590 or SAG0308_RS119060) | -
3OAR100: 3-oxoacyl-[acyl-carrier-protein] reductase (n-C10:0) | 3-Oxodecanoyl-[acyl-carrier protein] + H+ + NADPH ⇌ (R)-3-Hydroxydecanoyl-[acyl-carrier protein] + NADP+ | cytosol | 1.1.1.100 | SAG0308_RS114585 or SAG0308_RS119025 | -
3HAD100: 3-hydroxyacyl-[acyl-carrier-protein] dehydratase (n-C10:0) | (R)-3-Hydroxydecanoyl-[acyl-carrier protein] → H2O + trans-Dec-2-enoyl-[acyl-carrier protein] | cytosol | 4.2.1.59 | - | -
EAR100x: enoyl-[acyl-carrier-protein] reductase (NADH) (n-C10:0) | H+ + NADH + trans-Dec-2-enoyl-[acyl-carrier protein] → Decanoyl-ACP (n-C10:0ACP) + NAD+ | cytosol | 1.3.1.9 | - | -
3OAS120: 3-oxoacyl-[acyl-carrier-protein] synthase (n-C12:0) | Decanoyl-ACP (n-C10:0ACP) + H+ + Malonyl-[acyl-carrier protein] → 3-Oxododecanoyl-[acyl-carrier protein] + acyl carrier protein + CO2 | cytosol | 2.3.1.41 | (SAG0308_RS114590 or SAG0308_RS119060) and SAG0308_RS114565 | -
3OAR120: 3-oxoacyl-[acyl-carrier-protein] reductase (n-C12:0) | 3-Oxododecanoyl-[acyl-carrier protein] + H+ + NADPH ⇌ (R)-3-Hydroxydodecanoyl-[acyl-carrier protein] + NADP+ | cytosol | 1.1.1.100 | SAG0308_RS119025 or SAG0308_RS114585 | -
3HAD120: 3-hydroxyacyl-[acyl-carrier-protein] dehydratase (n-C12:0) | (R)-3-Hydroxydodecanoyl-[acyl-carrier protein] → H2O + trans-Dodec-2-enoyl-[acyl-carrier protein] | cytosol | 4.2.1.59 | - | -
EAR120x: enoyl-[acyl-carrier-protein] reductase (NADH) (n-C12:0) | H+ + NADH + trans-Dodec-2-enoyl-[acyl-carrier protein] → Dodecanoyl-ACP (n-C12:0ACP) + NAD+ | cytosol | 1.3.1.9 | - | -
3OAS140: 3-oxoacyl-[acyl-carrier-protein] synthase (n-C14:0) | Dodecanoyl-ACP (n-C12:0ACP) + H+ + Malonyl-[acyl-carrier protein] → 3-Oxotetradecanoyl-[acyl-carrier protein] + acyl carrier protein + CO2 | cytosol | 2.3.1.41 | (SAG0308_RS119060 or SAG0308_RS114590) and SAG0308_RS114565 | -
3OAR140: 3-oxoacyl-[acyl-carrier-protein] reductase (n-C14:0) | 3-Oxotetradecanoyl-[acyl-carrier protein] + H+ + NADPH ⇌ (R)-3-Hydroxytetradecanoyl-[acyl-carrier protein] + NADP+ | cytosol | 1.1.1.100 | SAG0308_RS119025 or SAG0308_RS114585 | -
3HAD140: 3-hydroxyacyl-[acyl-carrier-protein] dehydratase (n-C14:0) | (R)-3-Hydroxytetradecanoyl-[acyl-carrier protein] → H2O + trans-Tetradec-2-enoyl-[acyl-carrier protein] | cytosol | 4.2.1.59 | - | -
EAR140x: enoyl-[acyl-carrier-protein] reductase (NADH) (n-C14:0) | H+ + NADH + trans-Tetradec-2-enoyl-[acyl-carrier protein] → Myristoyl-ACP (n-C14:0ACP) + NAD+ | cytosol | 1.3.1.9 | - | -
3OAS160: 3-oxoacyl-[acyl-carrier-protein] synthase (n-C16:0) | H+ + Malonyl-[acyl-carrier protein] + Myristoyl-ACP (n-C14:0ACP) → 3-Oxohexadecanoyl-[acyl-carrier protein] + acyl carrier protein + CO2 | cytosol | 2.3.1.41 | SAG0308_RS114565 and (SAG0308_RS114590 or SAG0308_RS119060) | -
3OAR160: 3-oxoacyl-[acyl-carrier-protein] reductase (n-C16:0) | 3-Oxohexadecanoyl-[acyl-carrier protein] + H+ + NADPH ⇌ R-3-hydroxypalmitoyl-[acyl-carrier protein] + NADP+ | cytosol | 1.1.1.100 | SAG0308_RS114585 or SAG0308_RS119025 | -
3HAD160: 3-hydroxyacyl-[acyl-carrier-protein] dehydratase (n-C16:0) | R-3-hydroxypalmitoyl-[acyl-carrier protein] → H2O + trans-Hexadec-2-enoyl-[acyl-carrier protein] | cytosol | 4.2.1.59 | - | -
EAR160x: enoyl-[acyl-carrier-protein] reductase (NADH) (n-C16:0) | H+ + NADH + trans-Hexadec-2-enoyl-[acyl-carrier protein] → NAD+ + Palmitoyl-ACP (n-C16:0ACP) | cytosol | 1.3.1.9 | - | -
3OAS180: 3-oxoacyl-[acyl-carrier-protein] synthase (n-C18:0) | H+ + Malonyl-[acyl-carrier protein] + Palmitoyl-ACP (n-C16:0ACP) → 3-Oxooctadecanoyl-[acyl-carrier protein] + acyl carrier protein + CO2 | cytosol | 2.3.1.41 | SAG0308_RS114565 and (SAG0308_RS119060 or SAG0308_RS114590) | -
3OAR180: 3-oxoacyl-[acyl-carrier-protein] reductase (n-C18:0) | 3-Oxooctadecanoyl-[acyl-carrier protein] + H+ + NADPH ⇌ (R)-3-Hydroxyoctadecanoyl-[acyl-carrier protein] + NADP+ | cytosol | 1.1.1.100 | SAG0308_RS119025 or SAG0308_RS114585 | -
3HAD180: 3-hydroxyacyl-[acyl-carrier-protein] dehydratase (n-C18:0) | (R)-3-Hydroxyoctadecanoyl-[acyl-carrier protein] → H2O + trans-octadec-2-enoyl-[acyl-carrier protein] | cytosol | 4.2.1.59 | - | -
EAR180x: enoyl-[acyl-carrier-protein] reductase (NADH) (n-C18:0) | H+ + NADH + trans-octadec-2-enoyl-[acyl-carrier protein] → NAD+ + Octadecanoyl-ACP (n-C18:0ACP) | cytosol | 1.3.1.9 | - | -

Genes: SAG0308_RS114585, SAG0308_RS119025, SAG0308_RS114565, SAG0308_RS114590, SAG0308_RS119060, WP_000667365.1, WP_000894040.1, SAG0308_RS116470, SAG0308_RS112565